One subsystem of Gut microbiome atlas model msp_0573, a genome-scale metabolic model of Eggerthella lenta (metagenomic species pangenome msp_0573): 18 reactions.
The model file names no subsystems; reactions are grouped by the subsystem or pathway that their identifiers have in BiGG, VMH, KEGG or MetaCyc, so a group may be only a fragment of its pathway.

reaction | equation | compartment | EC | gene rule | PMID
L-Tyrosine:tRNA(Tyr) ligase (AMP-forming) | ATP + H+ + L-Tyrosine + tRNA(Tyr) → PPi + AMP + L-Tyrosyl-tRNA(Tyr) | cytosol | 6.1.1.1 | - | -
L-Alanine:tRNA(Ala) ligase (AMP-forming) | ATP + L-Alanine + H+ + tRNA(Ala) → PPi + AMP + L-Alanyl-tRNA | cytosol | 6.1.1.7 | - | -
L-Arginine:tRNA(Arg) ligase (AMP-forming) | ATP + L-Arginine + H+ + tRNA(Arg) → PPi + AMP + L-Arginyl-tRNA | cytosol | 6.1.1.19 | - | -
L-Asparagine:tRNA(Asn) ligase (AMP-forming) | ATP + H+ + L-Asparagine + tRNA(Asn) → PPi + AMP + Asn-tRNA(Asn) | cytosol | 6.1.1.22 | - | -
L-Cysteine:tRNA(Cys) ligase (AMP-forming) | ATP + H+ + L-Cysteine + tRNA(Cys) → PPi + AMP + L-Cysteinyl-tRNA(Cys) | cytosol | 6.1.1.16 | - | -
L-Glutamine:tRNA(Gln) ligase (AMP-forming) | ATP + L-Glutamine + H+ + tRNA(Gln) → PPi + AMP + Gln-tRNA(Gln) | cytosol | 6.1.1.18 | - | -
Glycine:tRNA(Gly) ligase (AMP-forming) | ATP + Glycine + H+ + tRNA(Gly) → PPi + AMP + Glycyl-tRNA(Gly) | cytosol | 6.1.1.14 | - | -
L-Histidine:tRNA(His) ligase (AMP-forming) | ATP + H+ + L-Histidine + tRNA(His) → PPi + AMP + L-Histidyl-tRNA(His) | cytosol | 6.1.1.21 | - | -
L-Isoleucine:tRNA(Ile) ligase (AMP-forming) | ATP + H+ + L-Isoleucine + tRNA(Ile) → PPi + AMP + L-Isoleucyl-tRNA(Ile) | cytosol | 6.1.1.5 | - | -
L-Leucine:tRNA(Leu) ligase (AMP-forming) | ATP + H+ + L-Leucine + tRNA(Leu) → PPi + AMP + L-Leucyl-tRNA | cytosol | 6.1.1.4 | - | -
L-Methionine:tRNAMet ligase (AMP-forming) | ATP + L-Methionine + H+ + tRNA(Met) → PPi + AMP + L-Methionyl-tRNA | cytosol | 6.1.1.10 | - | -
L-Phenylalanine:tRNA(Ala) ligase (AMP-forming) | ATP + L-Phenylalanine + H+ + tRNA(Phe) → PPi + AMP + L-Phenylalanyl-tRNA(Phe) | cytosol | 6.1.1.20 | - | -
L-Proline:tRNA(Pro) ligase (AMP-forming) | ATP + H+ + L-Proline + tRNA(Pro) → PPi + AMP + L-Prolyl-tRNA(Pro) | cytosol | 6.1.1.15 | - | -
L-Serine:tRNA(Ser) ligase (AMP-forming) | ATP + L-Serine + tRNA(Ser) → PPi + AMP + L-Seryl-tRNA(Ser) | cytosol | 6.1.1.11 | - | -
L-Threonine:tRNA(Thr) ligase (AMP-forming) | ATP + L-Threonine + tRNA(Thr) → PPi + AMP + L-Threonyl-tRNA(Thr) | cytosol | 6.1.1.3 | - | -
L-Tryptophan -tRNA(Trp) ligase (AMP-forming) | ATP + L-Tryptophan + H+ + tRNA(Trp) → PPi + AMP + L-Tryptophanyl-tRNA(Trp) | cytosol | 6.1.1.2 | - | -
L-Valine:tRNAVal ligase (AMP-forming) | ATP + H+ + L-Valine + tRNA(Val) → PPi + AMP + L-Valyl-tRNA(Val) | cytosol | 6.1.1.9 | - | -
L-Aspartate:tRNA(Asp) ligase (AMP-forming) | ATP + L-Aspartate + H+ + tRNA(Asp) → PPi + AMP + L-Aspartyl-tRNA(Asp) | cytosol | 6.1.1.12, 6.1.1.23 | - | -

Subsystem: Aminoacyl-tRNA biosynthesis